# Glycerophospholipid metabolism - Chlamydia trachomatis L1/1322/p2
KEGG pathway ctrp00564
Organism: Chlamydia trachomatis L1/1322/p2 (Prokaryotes > Bacteria > Chlamydiota > Chlamydia)
Derived from the reference map by orthology, which does not show that the pathway is active here.
Class: Metabolism > Lipid metabolism

## Phosphatidylethanolamine (PE) biosynthesis, PA => PS => PE (module M00093, complete in this genome)
Step 1: Phosphatidate => CDP-diacylglycerol. CTP + Phosphatidate <=> Diphosphate + CDP-diacylglycerol (R01799, EC 2.7.7.41). Catalysed by phosphatidate cytidylyltransferase: L11322_00471.
Step 2: CDP-diacylglycerol => Phosphatidylserine. CDP-diacylglycerol + L-Serine <=> CMP + Phosphatidylserine (R01800, EC 2.7.8.8). Catalysed by CDP-diacylglycerol---serine O-phosphatidyltransferase: L11322_00879.
Step 3: Phosphatidylserine => Phosphatidylethanolamine. Phosphatidylserine <=> Phosphatidylethanolamine + CO2 (R02055, EC 4.1.1.65). Catalysed by phosphatidylserine decarboxylase: L11322_00739.

## Further reactions
sn-Glycerol 3-phosphate <=> Glycerone phosphate. sn-Glycerol 3-phosphate + NAD+ <=> Glycerone phosphate + NADH + H+ (R00842, EC 1.1.1.94). Catalysed by glycerol-3-phosphate dehydrogenase (NAD(P)+): L11322_00755.
1-Acyl-sn-glycerol 3-phosphate => Phosphatidate. Phosphatidate + CoA <=> 1-Acyl-sn-glycerol 3-phosphate + Acyl-CoA (R02241, EC 2.3.1.51). Catalysed by 1-acyl-sn-glycerol-3-phosphate acyltransferase: L11322_00473, L11322_00824.
sn-Glycerol 3-phosphate <=> Glycerone phosphate. sn-Glycerol 3-phosphate + NADP+ <=> Glycerone phosphate + NADPH + H+ (R00844, EC 1.1.1.94). Catalysed by glycerol-3-phosphate dehydrogenase (NAD(P)+): L11322_00755.
sn-Glycerol 3-phosphate => 1-Acyl-sn-glycerol 3-phosphate. sn-Glycerol 3-phosphate + Acyl-CoA <=> 1-Acyl-sn-glycerol 3-phosphate + CoA (R00851, EC 2.3.1.15). Catalysed by glycerol-3-phosphate O-acyltransferase: L11322_00857.
CDP-diacylglycerol => Phosphatidylglycerophosphate. CDP-diacylglycerol + sn-Glycerol 3-phosphate <=> CMP + Phosphatidylglycerophosphate (R01801, EC 2.7.8.5). Catalysed by CDP-diacylglycerol---glycerol-3-phosphate 3-phosphatidyltransferase: L11322_00521, L11322_00845.

## Modules complete in this genome
Phosphatidylethanolamine (PE) biosynthesis, PA => PS => PE (M00093)
